One subsystem of bin1 (pavan-kumar-s/community_modelling), a genome-scale metabolic model of an organism or community that the file does not name: 5 reactions and 4 genes.

- 3 H2O + GTP => PPi + 3 H+ + Formate + 2,5-Diamino-6-(5'-phosphoribosylamino)-4-pyrimidineone in the cytosol. GTP 7,8-8,9-dihydrolase (diphosphate-forming) (EC 3.5.4.25), encoded by NODE_1_671700_671122.
- H2O + H+ + 2,5-Diamino-6-(5'-phosphoribosylamino)-4-pyrimidineone => NH3 + 5-Amino-6--5-phosphoribosylaminouracil in the cytosol. 2,5-Diamino-6-hydroxy-4-(5-phosphoribosylamino)-pyrimidine 2-aminohydrolase (EC 3.5.4.26), encoded by NODE_3_145785_146813.
- NADP + 5-Amino-6--5-phosphoribitylaminouracil <=> H+ + NADPH + 5-Amino-6--5-phosphoribosylaminouracil in the cytosol. 5-amino-6-(5-phosphoribitylamino)uracil:NADP+ 1'-oxidoreductase (EC 1.1.1.193), encoded by NODE_3_145785_146813.
- H2O + H+ + 2,5-diamino-6-ribitylamino-4(3H)-pyrimidinone 5'-phosphate => NH3 + 5-Amino-6--5-phosphoribitylaminouracil in the cytosol. 2,5-diamino-6-ribitylamino-4(3H)-pyrimidinone 5'-phosphate deaminase (EC 3.5.4.26), encoded by NODE_3_145785_146813.
- H2O + 5-Amino-6--5-phosphoribitylaminouracil => Phosphate + 4--1-D-Ribitylamino-5-aminouracil in the cytosol. pyrimidine phosphatase (EC 3.1.3.104), encoded by NODE_12_116471_115665 or NODE_12_95066_94257.

Genes: NODE_1_671700_671122, NODE_3_145785_146813, NODE_12_116471_115665, NODE_12_95066_94257

Subsystem: toxoflavin biosynthesis